Cardiolipin Biosynthesis CL(a-13:0/i-24:0/i-12:0/i-15:0) (SMP0048916, PW049824)

Organism: Homo sapiens
Category: Disease

Description
Cardiolipin (CL) is an important component of the inner mitochondrial membrane where it constitutes about 20% of the total lipid composition. It is essential for the optimal function of numerous enzymes that are involved in mitochondrial energy metabolism. (Wikipedia) Cardiolipin biosynthesis occurs mainly in the mitochondria, but there also exists an alternative synthesis route for CDP-diacylglycerol that takes place in the endoplasmic reticulum. This second route may supplement this pathway. All membrane-localized enzymes are coloured dark green in the image. First, dihydroxyacetone phosphate (or glycerone phosphate) from glycolysis is used by the cytosolic enzyme glycerol-3-phosphate dehydrogenase [NAD(+)] to synthesize sn-glycerol 3-phosphate. Second, the mitochondrial outer membrane enzyme glycerol-3-phosphate acyltransferase esterifies an acyl-group to the sn-1 position of sn-glycerol 3-phosphate to form 1-acyl-sn-glycerol 3-phosphate (lysophosphatidic acid or LPA). Third, the enzyme 1-acyl-sn-glycerol-3-phosphate acyltransferase converts LPA into phosphatidic acid (PA or 1,2-diacyl-sn-glycerol 3-phosphate) by esterifying an acyl-group to the sn-2 position of the glycerol backbone. PA is then transferred to the inner mitochondrial membrane to continue cardiolipin synthesis. Fourth, magnesium-dependent phosphatidate cytidylyltransferase catalyzes the conversion of PA into CDP-diacylglycerol. Fifth, CDP-diacylglycerol--glycerol-3-phosphate 3-phosphatidyltransferase synthesizes phosphatidylglycerophosphate (PGP). Sixth, phosphatidylglycerophosphatase and protein-tyrosine phosphatase dephosphorylates PGP to form phosphatidylglycerol (PG). Last, cardiolipin synthase catalyzes the synthesis of cardiolipin by transferring a phosphatidyl group from a second CDP-diacylglycerol to PG. It requires a divalent metal cation cofactor. Newly synthesized cardiolipins undergo remodeling, a process carried out by the enzyme tafazzin. A mutated tafazzin gene disrupts this post-synthetic remodeling and causes Barth syndrome (BTHS), an X-linked human disease (PMID: 16973164). BTHS patients seem to lack acyl specificity and consequently, many potential cardiolipin species can exist (PMID: 16226238).

Proteins
Phosphatidate cytidylyltransferase 2 (CDS2, O95674); Cardiolipin synthase (CRLS1, Q9UJA2); CDP-diacylglycerol--glycerol-3-phosphate 3-phosphatidyltransferase, mitochondrial (PGS1, Q32NB8); Glycerol-3-phosphate acyltransferase 1, mitochondrial (GPAM, Q9HCL2); Glycerol-3-phosphate dehydrogenase [NAD(+)], cytoplasmic (GPD1, P21695); Phosphatidylglycerophosphatase and protein-tyrosine phosphatase 1 (PTPMT1, Q8WUK0); 1-acyl-sn-glycerol-3-phosphate acyltransferase epsilon (AGPAT5, Q9NUQ2)

Metabolites
Anteisotridecanoyl-CoA; CDP-DG(a-13:0/i-24:0); CDP-DG(i-12:0/i-15:0); CL(a-13:0/i-24:0/i-12:0/i-15:0); Coenzyme A; Cytidine monophosphate; Cytidine triphosphate; Dihydroxyacetone phosphate; Glycerol 3-phosphate; Hydrogen Ion; Isotetracosanoyl-CoA; LPA(a-13:0/0:0); NAD; NADH; PA(a-13:0/i-24:0); PG(a-13:0/i-24:0); PGP(a-13:0/i-24:0); Phosphate; Pyrophosphate; Water

Reactions
1. NADH + Dihydroxyacetone phosphate + Hydrogen Ion => NAD + Glycerol 3-phosphate; enzyme: Glycerol-3-phosphate dehydrogenase [NAD(+)], cytoplasmic (GPD1)
2. Anteisotridecanoyl-CoA + Glycerol 3-phosphate => Coenzyme A + LPA(a-13:0/0:0); enzyme: Glycerol-3-phosphate acyltransferase 1, mitochondrial (GPAM)
3. Isotetracosanoyl-CoA + LPA(a-13:0/0:0) => Coenzyme A + PA(a-13:0/i-24:0); enzyme: 1-acyl-sn-glycerol-3-phosphate acyltransferase epsilon (AGPAT5)
4. PA(a-13:0/i-24:0) + Cytidine triphosphate => CDP-DG(a-13:0/i-24:0) + Pyrophosphate; enzyme: Phosphatidate cytidylyltransferase 2 (CDS2); EC 2.7.7.41
5. CDP-DG(a-13:0/i-24:0) + Glycerol 3-phosphate => Cytidine monophosphate + PGP(a-13:0/i-24:0); enzyme: CDP-diacylglycerol--glycerol-3-phosphate 3-phosphatidyltransferase, mitochondrial (PGS1); EC 2.7.8.5
6. Water + PGP(a-13:0/i-24:0) => PG(a-13:0/i-24:0) + Phosphate; enzyme: Phosphatidylglycerophosphatase and protein-tyrosine phosphatase 1 (PTPMT1)
7. PG(a-13:0/i-24:0) + CDP-DG(i-12:0/i-15:0) => Cytidine monophosphate + CL(a-13:0/i-24:0/i-12:0/i-15:0); enzyme: Cardiolipin synthase (CRLS1)

Linked pathways
Glycolysis via Dihydroxyacetone phosphate

References
PMID 16678169, PMID 21173190, PMID 22409430, PMID 18238778, PMID 16460752, PMID 24549054, PMID 7772607, PMID 14702039, PMID 17974005